One subsystem of 1307442.5 (emmamglass/PATHGENN), a genome-scale metabolic model of Fusobacterium hwasookii ChDC F174: 7 reactions and 7 genes.
The model file names no subsystems; reactions are grouped by the subsystem or pathway that their identifiers have in BiGG, VMH, KEGG or MetaCyc, so a group may be only a fragment of its pathway.
Identifiers like fhw:RN87_07510 are KEGG genes, often of other species, which seem to stand in for this genome's matching genes.

reaction | equation | compartment | EC | gene rule | PMID
Pimelyl-[Acyl-Carrier Protein] Methyl Ester Hydrolase | O-[S-(6-methoxycarbonylhexanoyl)pantetheine-4'-phosphoryl]-L-serine(1-) residue + H2O ⇌ 7-Hydroxy-7-oxoheptanoyl-[acyl-carrier protein] + Methanol | cytosol | 3.1.1.85 | fhw:RN87_07510 | -
Biotin:CoA ligase (AMP-forming) | BIOT + ATP → Biotinyl-5-AMP + PPi | cytosol | 6.2.1.11, 6.3.4.10, 6.3.4.11 | fhw:RN87_03530 | -
Biotinyl-5'-AMP:apo-[carboxylase] ligase (AMP-forming) | Apo-[carboxylase] + Biotinyl-5-AMP ⇌ Holo-[carboxylase] + AMP + 2 H+ | cytosol | 6.3.4.10, 6.3.4.11, 6.3.4.15 | fhw:RN87_03530 | -
6-Carboxyhexanoyl-Coa:L-Alanine C-Carboxyhexanoyltransferase (Decarboxylating) | Pimeloyl-CoA + L-Alanine + H+ ⇌ 8-Amino-7-oxononanoate + CoA + CO2 | cytosol | 2.3.1.47 | fhw:RN87_07505 | -
7,8-diaminonanoate transaminase | S-Adenosyl-L-methionine + 8-Amino-7-oxononanoate ⇌ S-Adenosyl-4-methylthio-2-oxobutanoate + 7-8-Diaminononanoate | cytosol | 2.6.1.62 | fhw:RN87_07895 | -
7,8-Diaminononanoate:carbon-dioxide cyclo-ligase | 7-8-Diaminononanoate + ATP + CO2 → Dethiobiotin + ADP + Phosphate + 3 H+ | cytosol | 6.3.3.3 | fhw:RN87_07890 | -
S-Adenosyl-L-Methionine:Malonyl-Coa O-Methyltransferase | S-Adenosyl-L-methionine + Malonyl-CoA ⇌ Malonyl-CoA methyl ester + S-Adenosyl-homocysteine | cytosol | 2.1.1.197 | cbn:CbC4_0593 or fhw:RN87_07515 | -

Subsystem: Biotin metabolism